One subsystem of IAI1 (PaulineGHG/aucomana), a genome-scale metabolic model of an organism or community that the file does not name: 3 reactions and 1 gene.

- an electron-transfer quinone + L-proline → an electron-transfer quinol + H+ + (S)-1-pyrroline-5-carboxylate in the cytosol. fused DNA-binding transcriptional regulator; proline dehydrogenase; pyrroline-5-carboxylate dehydrogenase, encoded by ECIAI1_1059.
- H+ + H2O + (S)-1-pyrroline-5-carboxylate ⇌ L-glutamate-5-semialdehyde in the cytosol. L-glutamate 5-semialdehyde dehydratase (spontaneous), no gene assigned.
- L-glutamate-5-semialdehyde + H2O + NAD+ → L-glutamate + NADH + 2 H+ in the cytosol. fused DNA-binding transcriptional regulator; proline dehydrogenase; pyrroline-5-carboxylate dehydrogenase, encoded by ECIAI1_1059.

Subsystem: L-proline degradation I